One subsystem of bin56_SPAdes_re-assembly_contigs.fa_assembly.RAST.mdl (vicru93/Community-scale-metabolic-modelling-in-AD), a genome-scale metabolic model of an organism or community that the file does not name: 6 reactions and 4 genes.
The model file names no subsystems; reactions are grouped by the subsystem or pathway that their identifiers have in BiGG, VMH, KEGG or MetaCyc, so a group may be only a fragment of its pathway.

1. oligopeptide-transporting ATPase, EC 3.6.3.23
   H2O [cytosol] + ATP [cytosol] + Cys-Gly [extracellular space] => ADP [cytosol] + Phosphate [cytosol] + H+ [cytosol] + Cys-Gly [cytosol]
   Genes: bin56_SPAdes_re-assembly_contigs.fa_assembly.RAST.CDS.490_mRNA and bin56_SPAdes_re-assembly_contigs.fa_assembly.RAST.CDS.490
   MetaNetX MNXR96656

2. Na+/Acetate symport (periplasm)
   Acetate [extracellular space] + Na+ [extracellular space] <=> Acetate [cytosol] + Na+ [cytosol]
   Genes: bin56_SPAdes_re-assembly_contigs.fa_assembly.RAST.CDS.521_mRNA and bin56_SPAdes_re-assembly_contigs.fa_assembly.RAST.CDS.521
   MetaNetX MNXR95430, MNXR95431

3. acetate reversible transport via proton symport, EC 2.A.1.13.-
   Acetate [extracellular space] + H+ [extracellular space] <=> Acetate [cytosol] + H+ [cytosol]
   MetaNetX MNXR95429

4. glycine transport in/out via proton symport, EC 2.A.3.1.-
   Glycine [extracellular space] + H+ [extracellular space] => Glycine [cytosol] + H+ [cytosol]
   MetaNetX MNXR100368

5. Aspartate-H+ symport
   L-Aspartate [extracellular space] + H+ [extracellular space] => L-Aspartate [cytosol] + H+ [cytosol]
   MetaNetX MNXR96106

6. monosaccharide-transporting ATPase, EC 3.6.3.17
   H2O [cytosol] + ATP [cytosol] + D-Ribose [extracellular space] => ADP [cytosol] + Phosphate [cytosol] + H+ [cytosol] + D-Ribose [cytosol]
   MetaNetX MNXR104034

Genes: bin56_SPAdes_re-assembly_contigs.fa_assembly.RAST.CDS.490_mRNA, bin56_SPAdes_re-assembly_contigs.fa_assembly.RAST.CDS.490, bin56_SPAdes_re-assembly_contigs.fa_assembly.RAST.CDS.521_mRNA, bin56_SPAdes_re-assembly_contigs.fa_assembly.RAST.CDS.521

Subsystem: Transport, Inner Membrane